Xylan Metabolism in an organism or community that the file does not name
Subsystem of NT5042 (franciscozorrilla/melanie_screen_GEMs), a genome-scale metabolic model of an organism or community that the file does not name. It holds 4 reactions and 1 gene.
The model file names no subsystems; reactions are grouped by the subsystem or pathway that their identifiers have in BiGG, VMH, KEGG or MetaCyc, so a group may be only a fragment of its pathway.

- H2O + Xylan (4 backbone units, 1 glcur side chain) ⇌ D-Glucuronate + Xylotetraose in the cytosol. Alpha-glucuronidase, de-branching xylan, no gene assigned.
- 3 H2O + Xylotetraose ⇌ 4 D-Xylose in the cytosol. Exo-xylosidase, encoded by NC_014334_2_592.
- 2 H2O + Xylotriose ⇌ 3 D-Xylose in the cytosol. Exo-xylosidase, encoded by NC_014334_2_592.
- H2O + Xylobiose ⇌ 2 D-Xylose in the cytosol. Exo-xylosidase, encoded by NC_014334_2_592.